One subsystem of Shigella boydii Sb227_GCF_000012025.1.seed (wupeng1998/PEAR), a genome-scale metabolic model of Shigella boydii Sb227: 7 reactions and 6 genes.
The model file names no subsystems; reactions are grouped by the subsystem or pathway that their identifiers have in BiGG, VMH, KEGG or MetaCyc, so a group may be only a fragment of its pathway.

1. adenylyltransferase and sulfurtransferase MOCS3, EC 2.7.7.80
   PPi + Carboxyadenylated-MPT-synthases → ATP + MPT-Synthases [c0]  (cytosol)
   Genes: WP_000829209.1

2. thiocarboxylated molybdopterin synthase:cyclic pyranopterin monophosphate sulfurtransferase, EC 2.8.1.12
   Molybdopterin + 2 MPT-Synthases [c0] → H2O + 8-amino-2,12,12-trihydroxy-4,4a,5a,6,9,10,11,11a,12,12a-decahydro-[1,3,2]dioxaphosphinino[4',5':5,6]pyrano[3,2-g]pteridine 2-oxide + 2 Thiocarboxylated-MPT-synthases  (cytosol)
   Genes: WP_000852281.1

3. rxn41896_c0, EC 2.8.1.12
   H2O + 8-amino-2,12,12-trihydroxy-4,4a,5a,6,9,10,11,11a,12,12a-decahydro-[1,3,2]dioxaphosphinino[4',5':5,6]pyrano[3,2-g]pteridine 2-oxide + 2 Thiocarboxylated-MPT-synthases ⇌ 4 H+ + Molybdopterin + 2 C-terminal Gly-Gly residue  (cytosol)
   Genes: WP_000852281.1

4. ATP:molybdopterin adenylyltransferase, EC 2.7.7.75
   ATP + Molybdopterin ⇌ PPi + 5'-O-{[({[(5aR,8R,9aR)-2-amino-4-oxo-6-sulfanyl-7-sulfido-3,5,5a,8,9a,10-hexahydro-4H-pyrano[3,2-g]pteridin-8-yl]methoxy}phosphinato)oxy]phosphinato}adenosine  (cytosol)
   Genes: WP_001094688.1

5. adenylyl-molybdopterin:molybdate molybdate transferase (AMP-forming), EC 2.10.1.1
   H+ + Molybdate + 5'-O-{[({[(5aR,8R,9aR)-2-amino-4-oxo-6-sulfanyl-7-sulfido-3,5,5a,8,9a,10-hexahydro-4H-pyrano[3,2-g]pteridin-8-yl]methoxy}phosphinato)oxy]phosphinato}adenosine → H2O + AMP + Mo-molybdopterin  (cytosol)
   Genes: WP_000397361.1

6. rxn45996_c0, EC 4.6.1.17
   H2O + (8S)-3',8-cyclo-7,8-dihydroguanosine 5'-triphosphate ⇌ PPi + 8-amino-2,12,12-trihydroxy-4,4a,5a,6,9,10,11,11a,12,12a-decahydro-[1,3,2]dioxaphosphinino[4',5':5,6]pyrano[3,2-g]pteridine 2-oxide  (cytosol)
   Genes: WP_000080885.1

7. rxn45425_c0, EC 4.1.99.22
   S-Adenosyl-L-methionine + GTP + A(H2) ⇌ L-Methionine + H+ + 5'-Deoxyadenosine + an oxidized electron carrier + (8S)-3',8-cyclo-7,8-dihydroguanosine 5'-triphosphate  (cytosol)
   Genes: WP_001295301.1

Subsystem: molybdenum cofactor biosynthesis